One subsystem of AGORA2 Bacillus cereus HD73, a genome-scale metabolic model of Bacillus cereus HD73, version 2.01: 12 reactions and 25 genes.

1. L-arabinitol:NADP oxidoreductase, EC 1.1.1.21
   L-arabinitol + Nicotinamide adenine dinucleotide phosphate <=> L-arabinose + proton + Nicotinamide adenine dinucleotide phosphate - reduced  (cytosol)
   Genes: IG1_RS27145 or IG1_RS25325 or IG1_RS04095

2. L-arabinose isomerase, EC 5.3.1.4
   L-arabinose <=> L-Ribulose  (cytosol)
   Genes: IG1_RS19735

3. 2-dehydro-3-deoxygluconokinase, EC 2.7.1.178, 2.7.1.45
   2-Dehydro-3-deoxy-D-gluconate + ATP => 2-Dehydro-3-deoxy-D-gluconate 6-phosphate + ADP + proton  (cytosol)
   Genes: IG1_RS16370

4. D ribose aldose ketose isomerase
   D-ribose <=> D-ribulose  (cytosol)
   Genes: IG1_RS13420

5. GDP-L-galactose phosphorylase
   hydrogenphosphate + GDP-L-galactose <=> D-galactopyranose 1-phosphate + GDP + proton  (cytosol)
   Genes: WP_000439316.1

6. L-Galactono-1,4-lactone:oxygen 3-oxidoreductase
   L-Galactono-1,4-lactone + O2 <=> L-ascorbate + Hydrogen peroxide + proton  (cytosol)
   Genes: WP_000860345.1 or WP_001228110.1

7. D-Galactono-1,4-lactone hydroxyacylhydrolase
   gamma-D-Galactonolactone + Water <=> D-Galactonate + proton  (cytosol)
   Genes: WP_001254073.1

8. ATP:D-galacturonate 1-phosphotransferase
   ATP + D-Galacturonate <=> ADP + D-Galacturonate 1-phosphate  (cytosol)
   Genes: IG1_RS19275 or WP_000537078.1 or IG1_RS19605 or WP_001080555.1 or WP_000106112.1

9. L-ribulose-5-phosphate 3-epimerase, EC 5.1.3.22, 5.-.-.-
   L-Ribulose 5-phosphate <=> L-Xylulose 5-phosphate  (cytosol)
   Genes: 1053200.3.1043_38.peg

10. UDP galactose:undecaprenyl-phosphate galactose phosphotransferase
   Undecaprenyl phosphate + UDP-D-galactose(2-) <=> alpha-D-Galactosyl-diphosphoundecaprenol + UMP  (cytosol)
   Genes: IG1_RS22425 or IG1_RS11665

11. UDPglucoseNAD+ oxidoreductase, EC 1.1.1.22
   Water + 2 Nicotinamide adenine dinucleotide + UDPglucose <=> 3 proton + 2 Nicotinamide adenine dinucleotide - reduced + UDP-D-glucuronate  (cytosol)
   Genes: IG1_RS24120 or WP_001017343.1 or IG1_RS22775 or WP_000704918.1 or IG1_RS22460

12. xylose isomerase, EC 5.3.1.5
   aldehydo-D-xylose <=> D-xylulose  (cytosol)
   Genes: IG1_RS26500 or WP_000103658.1

Subsystem: Pentose and glucuronate interconversions